# Microbial metabolism in diverse environments - Alternaria dauci (part 2 of 2)
KEGG pathway adac01120
Organism: Alternaria dauci (Eukaryotes > Fungi > Ascomycetes > Dothideomycetes)
The steps and any description are KEGG's general ones. This genome's genes are matched to them by orthology.

## Further reactions
- Isocitrate <=> 2-Oxoglutarate. Isocitrate + NAD+ <=> 2-Oxoglutarate + CO2 + NADH + H+ (R00709, EC 1.1.1.41). Catalysed by isocitrate dehydrogenase (NAD+): ACET3X_005797 (96086119), ACET3X_008351 (96088673).
- 3-Phospho-D-glycerate <=> 3-Phosphonooxypyruvate. 3-Phospho-D-glycerate + NAD+ <=> 3-Phosphonooxypyruvate + NADH + H+ (R01513, EC 1.1.1.95). Catalysed by D-3-phosphoglycerate dehydrogenase / 2-oxoglutarate reductase: ACET3X_001578 (96081900), ACET3X_008620 (96088942).
- D-Fructose 6-phosphate <=> D-Erythrose 4-phosphate. D-Fructose 6-phosphate + Orthophosphate <=> Acetyl phosphate + D-Erythrose 4-phosphate + H2O (R00761, EC 4.1.2.22). Catalysed by xylulose-5-phosphate/fructose-6-phosphate phosphoketolase: ACET3X_007388 (96087710).
- D-Ribose 5-phosphate <=> 5-Phospho-alpha-D-ribose 1-diphosphate. ATP + D-Ribose 5-phosphate <=> AMP + 5-Phospho-alpha-D-ribose 1-diphosphate (R01049, EC 2.7.6.1). Catalysed by ribose-phosphate pyrophosphokinase: ACET3X_005769 (96086091), ACET3X_009058 (96089380), ACET3X_009383 (96089705).
- L-Pipecolate <=> (S)-2,3,4,5-Tetrahydropyridine-2-carboxylate. L-Pipecolate + Oxygen <=> (S)-2,3,4,5-Tetrahydropyridine-2-carboxylate + Hydrogen peroxide (R02204, EC 1.5.3.7). Catalysed by sarcosine oxidase / L-pipecolate oxidase: ACET3X_000103 (96080425), ACET3X_000451 (96080773), ACET3X_000596 (96080918), ACET3X_009310 (96089632), ACET3X_010006 (96090328).
- Hydrogen sulfide + O-Acetyl-L-serine <=> Acetate + L-Cysteine. O-Acetyl-L-serine + Hydrogen sulfide <=> L-Cysteine + Acetate (R00897, EC 2.5.1.47). Catalysed by cysteine synthase: ACET3X_003113 (96083435), ACET3X_006905 (96087227); O-acetylhomoserine/O-acetylserine sulfhydrylase: ACET3X_006004 (96086326), ACET3X_006391 (96086713).
- L-Serine <=> 5,10-Methylenetetrahydromethanopterin. L-Serine + 5,6,7,8-Tetrahydromethanopterin <=> 5,10-Methylenetetrahydromethanopterin + Glycine + H2O (R09099, EC 2.1.2.1). Catalysed by glycine hydroxymethyltransferase: ACET3X_000880, ACET3X_007724.
- 2-Phospho-D-glycerate <=> 3-Phospho-D-glycerate (R01518, EC 5.4.2.12). Catalysed by 2,3-bisphosphoglycerate-independent phosphoglycerate mutase: ACET3X_000621 (96080943).
- alpha-D-Glucose 6-phosphate <=> beta-D-Fructose 6-phosphate (R02740, EC 5.3.1.9). Catalysed by glucose-6-phosphate isomerase: ACET3X_001046.
- Phenylacetic acid <=> 2-Hydroxyphenylacetate. Phenylacetic acid + [Reduced NADPH---hemoprotein reductase] + Oxygen <=> 2-Hydroxyphenylacetate + [Oxidized NADPH---hemoprotein reductase] + H2O (R05487, EC 1.14.14.54). Catalysed by phenylacetate 2-hydroxylase: ACET3X_009719 (96090041), ACET3X_009856 (96090178).
- Homogentisate <=> 4-Maleylacetoacetate. Homogentisate + Oxygen <=> 4-Maleylacetoacetate (R02519, EC 1.13.11.5). Catalysed by homogentisate 1,2-dioxygenase: ACET3X_007038 (96087360), ACET3X_009518 (96089840), ACET3X_009717 (96090039).
- 3-Fumarylpyruvate <=> Fumarate + Pyruvate. 3-Fumarylpyruvate + H2O <=> Fumarate + Pyruvate (R01085, EC 3.7.1.5). Catalysed by acylpyruvate hydrolase: ACET3X_006957 (96087279).
- Benzoate <=> 4-Hydroxybenzoate. Benzoate + [Reduced NADPH---hemoprotein reductase] + Oxygen <=> 4-Hydroxybenzoate + [Oxidized NADPH---hemoprotein reductase] + H2O (R01295, EC 1.14.14.92). Catalysed by benzoate 4-monooxygenase: ACET3X_006517 (96086839).
- Phenol <=> Catechol. Phenol + Oxygen + NADPH + H+ <=> Catechol + NADP+ + H2O (R00815, EC 1.14.13.7). Catalysed by phenol 2-monooxygenase (NADPH): ACET3X_001120 (96081442), ACET3X_004578 (96084900), ACET3X_005681 (96086003), ACET3X_007867 (96088189).
- Formate <=> CO2. Formate + NAD+ <=> H+ + CO2 + NADH (R00519, EC 1.17.1.9). Catalysed by formate dehydrogenase: ACET3X_006010 (96086332).
- Formaldehyde <=> S-(Hydroxymethyl)glutathione. Glutathione + Formaldehyde <=> S-(Hydroxymethyl)glutathione (R06982, EC 4.4.1.22). Catalysed by S-(hydroxymethyl)glutathione synthase: ACET3X_001606 (96081928).
- S-(Hydroxymethyl)glutathione <=> S-Formylglutathione. S-(Hydroxymethyl)glutathione + NAD+ <=> S-Formylglutathione + NADH + H+ (R06983, EC 1.1.1.284). Catalysed by S-(hydroxymethyl)glutathione dehydrogenase / alcohol dehydrogenase: ACET3X_002151 (96082473).
- S-Formylglutathione <=> Formate. S-Formylglutathione + H2O <=> Formate + Glutathione (R00527, EC 3.1.2.12). Catalysed by S-formylglutathione hydrolase: ACET3X_005352 (96085674).
- 5-Methyltetrahydrofolate <=> 5,10-Methylenetetrahydrofolate. 5-Methyltetrahydrofolate + NADP+ <=> 5,10-Methylenetetrahydrofolate + NADPH + H+ (R01224, EC 1.5.1.53). Catalysed by methylenetetrahydrofolate reductase (NADPH): ACET3X_001197 (96081519), ACET3X_003317 (96083639).
- 3-Cresol <=> 2,3-Dihydroxytoluene. 3-Cresol + Oxygen + NADPH + H+ <=> 2,3-Dihydroxytoluene + NADP+ + H2O (R03566, EC 1.14.13.7). Catalysed by phenol 2-monooxygenase (NADPH): ACET3X_001120, ACET3X_004578, ACET3X_005681, ACET3X_007867.
- D-Gluconic acid <=> 6-Phospho-D-gluconate. ATP + D-Gluconic acid <=> ADP + 6-Phospho-D-gluconate (R01737, EC 2.7.1.12). Catalysed by gluconokinase: ACET3X_009547 (96089869).
- 2-Dehydro-3-deoxy-D-gluconate <=> (4S)-4,6-Dihydroxy-2,5-dioxohexanoate. 2-Dehydro-3-deoxy-D-gluconate + NAD+ <=> (4S)-4,6-Dihydroxy-2,5-dioxohexanoate + NADH + H+ (R01542, EC 1.1.1.127). Catalysed by 2-dehydro-3-deoxy-D-gluconate 5-dehydrogenase: ACET3X_008902 (96089224).
- Xanthine <=> Urate. Xanthine + NAD+ + H2O <=> Urate + NADH + H+ (R02103, EC 1.17.1.4). Catalysed by xanthine dehydrogenase/oxidase: ACET3X_007050 (96087372), ACET3X_008854 (96089176).
- Urate <=> 5-Hydroxyisourate. Urate + Oxygen + H2O <=> 5-Hydroxyisourate + Hydrogen peroxide (R02106, EC 1.7.3.3). Catalysed by urate oxidase: ACET3X_000807 (96081129).
- (S)-Allantoin <=> Allantoate. (S)-Allantoin + H2O <=> Allantoate (R02425, EC 3.5.2.5). Catalysed by allantoinase: ACET3X_003621 (96083943).
- Allantoate <=> (S)-Ureidoglycolate + Urea. Allantoate + H2O <=> (S)-Ureidoglycolate + Urea (R02422, EC 3.5.3.4). Catalysed by allantoicase: ACET3X_007795 (96088117).
- Urea <=> Cyanamide. Urea <=> Cyanamide + H2O (R00778, EC 4.2.1.69). Catalysed by cyanamide hydratase: ACET3X_002065 (96082387).
- Urea <=> HCO3- + Ammonia. Urea + 2 H2O <=> HCO3- + 2 Ammonia (R13420, EC 3.5.1.5). Catalysed by urease: ACET3X_006980 (96087302).
- Ammonia <=> L-Glutamine. ATP + L-Glutamate + Ammonia <=> ADP + Orthophosphate + L-Glutamine (R00253, EC 6.3.1.2). Catalysed by glutamine synthetase: ACET3X_007923 (96088245), ACET3X_009343 (96089665).
- 1,3,7-Trimethyluric acid <=> 3,6,8-Trimethylallantoin. 1,3,7-Trimethyluric acid + Oxygen + 2 H2O <=> 3,6,8-Trimethylallantoin + CO2 + Hydrogen peroxide (R07981, EC 1.7.3.3). Catalysed by urate oxidase: ACET3X_000807.
- Acrylic acid <=> Acrylamide. Acrylic acid + Ammonia <=> Acrylamide + H2O (R05551, EC 3.5.1.4). Catalysed by amidase: ACET3X_001463 (96081785), ACET3X_001758 (96082080), ACET3X_001892 (96082214), ACET3X_002339 (96082661), ACET3X_003166 (96083488), ACET3X_004938 (96085260), ACET3X_005223 (96085545), ACET3X_006716 (96087038), ACET3X_007053 (96087375), ACET3X_008502 (96088824), ACET3X_009662 (96089984).
- 3'-Phosphoadenylyl sulfate <=> Adenylyl sulfate. 3'-Phosphoadenylyl sulfate + H2O <=> Adenylyl sulfate + Orthophosphate (R00508, EC 3.1.3.7). Catalysed by 3'(2'), 5'-bisphosphate nucleotidase: ACET3X_001707 (96082029), ACET3X_004112 (96084434).
- Sulfite <=> Sulfate. Sulfite + Oxygen + H2O <=> Sulfate + Hydrogen peroxide (R00533, EC 1.8.3.1). Catalysed by sulfite oxidase: ACET3X_001547 (96081869), ACET3X_003338 (96083660).
- O-Succinyl-L-homoserine + Hydrogen sulfide <=> L-Homocysteine + Succinate (R01288, EC 2.5.1.48). Catalysed by cystathionine gamma-synthase: ACET3X_000660 (96080982).
- Hydrogen sulfide <=> S-Sulfanylglutathione. Hydrogen sulfide + Glutathione + Quinone <=> S-Sulfanylglutathione + Hydroquinone (R11929, EC 1.8.5.8). Catalysed by eukaryotic sulfide quinone oxidoreductase: ACET3X_007479 (96087801).
- Methanol <=> Formaldehyde. Methanol + Oxygen <=> Formaldehyde + Hydrogen peroxide (R00608, EC 1.1.3.13). Catalysed by alcohol oxidase: ACET3X_000857 (96081179), ACET3X_007480 (96087802).
- Thiosulfate <=> Sulfite. Thiosulfate + Cyanide ion <=> Sulfite + Thiocyanate (R01931, EC 2.8.1.1). Catalysed by thiosulfate/3-mercaptopyruvate sulfurtransferase: ACET3X_004998 (96085320).
- D-Glucose 1-phosphate <=> UDP-glucose. UTP + D-Glucose 1-phosphate <=> Diphosphate + UDP-glucose (R00289, EC 2.7.7.9). Catalysed by UTP--glucose-1-phosphate uridylyltransferase: ACET3X_002449 (96082771).
- O-Phospho-L-serine <=> L-Serine. O-Phospho-L-serine + H2O <=> L-Serine + Orthophosphate (R00582, EC 3.1.3.3). Catalysed by phosphoserine phosphatase: ACET3X_004163 (96084485).
- Ethanol <=> Acetaldehyde. Ethanol + NADP+ <=> Acetaldehyde + NADPH + H+ (R00746, EC 1.1.1.2). Catalysed by alcohol dehydrogenase (NADP+): ACET3X_005207 (96085529), ACET3X_006999 (96087321), ACET3X_007063 (96087385), ACET3X_009120 (96089442), ACET3X_009593 (96089915).
- Ethanol <=> Acetaldehyde. Ethanol + NAD+ <=> Acetaldehyde + NADH + H+ (R00754, EC 1.1.1.1). Catalysed by S-(hydroxymethyl)glutathione dehydrogenase / alcohol dehydrogenase: ACET3X_002151; alcohol dehydrogenase, propanol-preferring: ACET3X_002761 (96083083), ACET3X_002898 (96083220), ACET3X_005249 (96085571), ACET3X_006428 (96086750), ACET3X_009293 (96089615).
- D-Fructose 1-phosphate <=> Glycerone phosphate. D-Fructose 1-phosphate <=> Glycerone phosphate + D-Glyceraldehyde (R02568, EC 4.1.2.13). Catalysed by fructose-bisphosphate aldolase, class II: ACET3X_000247, ACET3X_001673, ACET3X_004788.
- alpha-D-Glucose <=> beta-D-Glucose (R01602, EC 5.1.3.3). Catalysed by aldose 1-epimerase: ACET3X_000131 (96080453), ACET3X_000526 (96080848), ACET3X_001798 (96082120).
- D-Glucono-1,5-lactone <=> D-Gluconic acid. D-Glucono-1,5-lactone + H2O <=> D-Gluconic acid (R01519, EC 3.1.1.17). Catalysed by gluconolactonase: ACET3X_003001 (96083323), ACET3X_003630 (96083952).
- beta-D-Glucose <=> beta-D-Glucose 6-phosphate. ATP + beta-D-Glucose <=> ADP + beta-D-Glucose 6-phosphate (R01600, EC 2.7.1.1). Catalysed by hexokinase: ACET3X_000498 (96080820), ACET3X_001218 (96081540), ACET3X_003196 (96083518), ACET3X_009337 (96089659).
- alpha-D-Glucose <=> alpha-D-Glucose 6-phosphate. ATP + alpha-D-Glucose <=> ADP + alpha-D-Glucose 6-phosphate (R01786, EC 2.7.1.1). Catalysed by hexokinase: ACET3X_000498, ACET3X_001218, ACET3X_003196, ACET3X_009337.
- D-Glucose 1-phosphate <=> alpha-D-Glucose 6-phosphate (R00959, EC 5.4.2.2). Catalysed by phosphoglucomutase: ACET3X_000021 (96080343), ACET3X_007386 (96087708).
- myo-Inositol <=> 2,4,6/3,5-Pentahydroxycyclohexanone. myo-Inositol + NAD+ <=> 2,4,6/3,5-Pentahydroxycyclohexanone + NADH + H+ (R01183, EC 1.1.1.18). Catalysed by myo-inositol 2-dehydrogenase / D-chiro-inositol 1-dehydrogenase: ACET3X_008904 (96089226), ACET3X_009422 (96089744).
- Benzoyl phosphate <=> Benzoate. Benzoyl phosphate + H2O <=> Benzoate + Orthophosphate (R01421, EC 3.6.1.7). Catalysed by acylphosphatase: ACET3X_007482 (96087804).
- Pyridoxine <=> Pyridoxal. Pyridoxine + NADP+ <=> Pyridoxal + NADPH + H+ (R01708, EC 1.1.1.65). Catalysed by pyridoxine 4-dehydrogenase: ACET3X_002795 (96083117), ACET3X_005791 (96086113), ACET3X_009649 (96089971).
- Pyridoxamine <=> Pyridoxal. Pyridoxamine + H2O + Oxygen <=> Pyridoxal + Ammonia + Hydrogen peroxide (R01710, EC 1.4.3.5). Catalysed by pyridoxamine 5'-phosphate oxidase: ACET3X_002801 (96083123), ACET3X_003032 (96083354).
- Pyridoxine <=> Pyridoxal. Pyridoxine + Oxygen <=> Pyridoxal + Hydrogen peroxide (R01711, EC 1.4.3.5). Catalysed by pyridoxamine 5'-phosphate oxidase: ACET3X_002801, ACET3X_003032.
- L-Homoserine <=> O-Phospho-L-homoserine. ATP + L-Homoserine <=> ADP + O-Phospho-L-homoserine (R01771, EC 2.7.1.39). Catalysed by homoserine kinase: ACET3X_002279 (96082601).
- O-Phospho-L-homoserine <=> L-Threonine. O-Phospho-L-homoserine + H2O <=> L-Threonine + Orthophosphate (R01466, EC 4.2.3.1). Catalysed by threonine synthase: ACET3X_009725 (96090047).
- L-Threonine <=> Glycine. L-Threonine <=> Glycine + Acetaldehyde (R00751, EC 4.1.2.48). Catalysed by threonine aldolase: ACET3X_006792 (96087114).
- L-Homoserine <=> L-Aspartate 4-semialdehyde. L-Homoserine + NAD+ <=> L-Aspartate 4-semialdehyde + NADH + H+ (R01773, EC 1.1.1.3). Catalysed by homoserine dehydrogenase: ACET3X_000812 (96081134).
- L-Homoserine <=> L-Aspartate 4-semialdehyde. L-Homoserine + NADP+ <=> L-Aspartate 4-semialdehyde + NADPH + H+ (R01775, EC 1.1.1.3). Catalysed by homoserine dehydrogenase: ACET3X_000812.
- L-Homoserine <=> O-Succinyl-L-homoserine. Succinyl-CoA + L-Homoserine <=> CoA + O-Succinyl-L-homoserine (R01777, EC 2.3.1.46). Catalysed by homoserine O-acetyltransferase/O-succinyltransferase: ACET3X_005248 (96085570).
- Pectin <=> Pectate. Pectin + n H2O <=> n Methanol + Pectate (R02362, EC 3.1.1.11). Catalysed by pectinesterase: ACET3X_001025 (96081347), ACET3X_003742 (96084064).
- Pectate <=> Digalacturonate. Pectate + H2O <=> Digalacturonate + Pectate (R02360, EC 3.2.1.15). Catalysed by polygalacturonase: ACET3X_000324 (96080646), ACET3X_000583 (96080905), ACET3X_003709 (96084031), ACET3X_004244 (96084566).
- Digalacturonate <=> D-Galacturonate. Digalacturonate + H2O <=> 2 D-Galacturonate (R07413, EC 3.2.1.67). Catalysed by galacturan 1,4-alpha-galacturonidase: ACET3X_001037 (96081359), ACET3X_002988 (96083310), ACET3X_006084 (96086406).
- Pectate <=> 4-(4-Deoxy-alpha-D-gluc-4-enuronosyl)-D-galacturonate. Pectate <=> 4-(4-Deoxy-alpha-D-gluc-4-enuronosyl)-D-galacturonate + Pectate (R02361, EC 4.2.2.2). Catalysed by pectate lyase: ACET3X_002798 (96083120), ACET3X_003015 (96083337), ACET3X_003896 (96084218), ACET3X_006313 (96086635), ACET3X_009995 (96090317); pectate lyase: ACET3X_000111 (96080433), ACET3X_002064 (96082386), ACET3X_002507 (96082829), ACET3X_007166 (96087488), ACET3X_009231 (96089553), ACET3X_009605 (96089927).
- (S)-Lactate <=> Pyruvate. (S)-Lactate + NAD+ <=> Pyruvate + NADH + H+ (R00703, EC 1.1.1.27). Catalysed by L-lactate dehydrogenase: ACET3X_008099 (96088421).
- L-Rhamnofuranose <=> L-Rhamnono-1,4-lactone. L-Rhamnofuranose + NAD+ <=> L-Rhamnono-1,4-lactone + NADH + H+ (R03942, EC 1.1.1.173). Catalysed by L-rhamnose 1-dehydrogenase: ACET3X_006711 (96087033).
- L-Rhamnonate <=> 2-Dehydro-3-deoxy-L-rhamnonate. L-Rhamnonate <=> 2-Dehydro-3-deoxy-L-rhamnonate + H2O (R03774, EC 4.2.1.90). Catalysed by L-rhamnonate dehydratase: ACET3X_007090 (96087412).
- 2-Dehydro-3-deoxy-L-rhamnonate <=> (S)-Lactaldehyde. 2-Dehydro-3-deoxy-L-rhamnonate <=> (S)-Lactaldehyde + Pyruvate (R02261, EC 4.1.2.53). Catalysed by 2-keto-3-deoxy-L-rhamnonate aldolase: ACET3X_003375 (96083697).
- epsilon-Caprolactone <=> 6-Hydroxyhexanoic acid. epsilon-Caprolactone + H2O <=> 6-Hydroxyhexanoic acid (R03751, EC 3.1.1.17). Catalysed by gluconolactonase: ACET3X_003001, ACET3X_003630.
- 6-Hydroxyhexanoic acid <=> Adipate semialdehyde. 6-Hydroxyhexanoic acid + NADP+ <=> Adipate semialdehyde + NADPH + H+ (R05231, EC 1.1.1.2). Catalysed by alcohol dehydrogenase (NADP+): ACET3X_005207, ACET3X_006999, ACET3X_007063, ACET3X_009120, ACET3X_009593.
- 4-Nitrophenyl phosphate <=> 4-Nitrophenol. 4-Nitrophenyl phosphate + H2O <=> 4-Nitrophenol + Orthophosphate (R03024, EC 3.1.3.41). Catalysed by 4-nitrophenyl phosphatase: ACET3X_004787 (96085109).
- D-Allose 6-phosphate <=> D-Allulose 6-phosphate (R09030, EC 5.3.1.6). Catalysed by ribose 5-phosphate isomerase B: ACET3X_000390.
- 3-Hydroxy-3-(4-methylpent-3-en-1-yl)glutaryl-CoA <=> 7-Methyl-3-oxo-6-octenoyl-CoA. 3-Hydroxy-3-(4-methylpent-3-en-1-yl)glutaryl-CoA <=> 7-Methyl-3-oxo-6-octenoyl-CoA + Acetate (R08090, EC 4.1.3.4). Catalysed by hydroxymethylglutaryl-CoA lyase: ACET3X_008838 (96089160).
- O-Phospho-L-serine <=> 3-Phosphonooxypyruvate. O-Phospho-L-serine + 2-Oxoglutarate <=> 3-Phosphonooxypyruvate + L-Glutamate (R04173, EC 2.6.1.52). Catalysed by phosphoserine aminotransferase: ACET3X_006046 (96086368).
- Protoanemonin <=> cis-Acetylacrylate. Protoanemonin + H2O <=> cis-Acetylacrylate (R05510, EC 3.1.1.45). Catalysed by carboxymethylenebutenolidase: ACET3X_005592 (96085914), ACET3X_006386 (96086708).
- cis-4-Carboxymethylenebut-2-en-4-olide <=> 2-Maleylacetate. cis-4-Carboxymethylenebut-2-en-4-olide + H2O <=> 2-Maleylacetate (R03893, EC 3.1.1.45). Catalysed by carboxymethylenebutenolidase: ACET3X_005592, ACET3X_006386.
- Parathion <=> Paraoxon. Parathion + [Reduced NADPH---hemoprotein reductase] + Oxygen <=> Paraoxon + [Oxidized NADPH---hemoprotein reductase] + Sulfur + H2O (R05259, EC 1.14.14.1). Catalysed by cytochrome P450 / NADPH-cytochrome P450 reductase: ACET3X_002984 (96083306), ACET3X_009505 (96089827).
- Chloroacetaldehyde <=> Chloroacetic acid. Chloroacetaldehyde + NAD+ + H2O <=> Chloroacetic acid + NADH + H+ (R05286, EC 1.2.1.3). Catalysed by aldehyde dehydrogenase (NAD+): ACET3X_002223, ACET3X_003665, ACET3X_005047, ACET3X_008377, ACET3X_008817, ACET3X_009888.
- Chloroacetic acid <=> Glycolate. Chloroacetic acid + H2O <=> Glycolate + Hydrochloric acid (R05287, EC 3.8.1.2). Catalysed by 2-haloacid dehalogenase: ACET3X_001598 (96081920), ACET3X_006209 (96086531), ACET3X_007291 (96087613), ACET3X_009869 (96090191).
- trans-3-Chloro-2-propene-1-ol <=> trans-3-Chloroallyl aldehyde. trans-3-Chloro-2-propene-1-ol + NAD+ <=> trans-3-Chloroallyl aldehyde + NADH + H+ (R05233, EC 1.1.1.1). Catalysed by S-(hydroxymethyl)glutathione dehydrogenase / alcohol dehydrogenase: ACET3X_002151; alcohol dehydrogenase, propanol-preferring: ACET3X_002761, ACET3X_002898, ACET3X_005249, ACET3X_006428, ACET3X_009293.
- trans-3-Chloroallyl aldehyde <=> trans-3-Chloroacrylic acid. trans-3-Chloroallyl aldehyde + H2O <=> trans-3-Chloroacrylic acid + 2 H+ (R05237, EC 1.2.1.3). Catalysed by aldehyde dehydrogenase (NAD+): ACET3X_002223, ACET3X_003665, ACET3X_005047, ACET3X_008377, ACET3X_008817, ACET3X_009888.
- cis-3-Chloro-2-propene-1-ol <=> cis-3-Chloroallyl aldehyde. cis-3-Chloro-2-propene-1-ol + NAD+ <=> cis-3-Chloroallyl aldehyde + NADH + H+ (R05234, EC 1.1.1.1). Catalysed by S-(hydroxymethyl)glutathione dehydrogenase / alcohol dehydrogenase: ACET3X_002151; alcohol dehydrogenase, propanol-preferring: ACET3X_002761, ACET3X_002898, ACET3X_005249, ACET3X_006428, ACET3X_009293.
- cis-3-Chloroallyl aldehyde <=> cis-3-Chloroacrylic acid. cis-3-Chloroallyl aldehyde + H2O <=> cis-3-Chloroacrylic acid + 2 H+ (R05238, EC 1.2.1.3). Catalysed by aldehyde dehydrogenase (NAD+): ACET3X_002223, ACET3X_003665, ACET3X_005047, ACET3X_008377, ACET3X_008817, ACET3X_009888.
- 2,4-Dichlorophenoxyacetate <=> 2,4-Dichlorophenol. 2,4-Dichlorophenoxyacetate + 2-Oxoglutarate + Oxygen <=> 2,4-Dichlorophenol + Glyoxylate + Succinate + CO2 (R05419, EC 1.14.11.-). Catalysed by 2,4-dichlorophenoxyacetate dioxygenase: ACET3X_009969 (96090291).
- 4-Chlorophenoxyacetate <=> 4-Chlorophenol. 4-Chlorophenoxyacetate + 2-Oxoglutarate + Oxygen <=> 4-Chlorophenol + Glyoxylate + Succinate + CO2 (R05493, EC 1.14.11.-). Catalysed by 2,4-dichlorophenoxyacetate dioxygenase: ACET3X_009969.
- 4-Chlorocatechol <=> 3-Chloro-cis,cis-muconate. 4-Chlorocatechol + Oxygen <=> 3-Chloro-cis,cis-muconate (R04258, EC 1.13.11.1). Catalysed by catechol 1,2-dioxygenase: ACET3X_004453, ACET3X_007732.
- cis-2-Chloro-4-carboxymethylenebut-2-en-1,4-olide <=> 2-Chloromaleylacetate. cis-2-Chloro-4-carboxymethylenebut-2-en-1,4-olide + H2O <=> 2-Chloromaleylacetate (R05511, EC 3.1.1.45). Catalysed by carboxymethylenebutenolidase: ACET3X_005592, ACET3X_006386.
- trans-4-Carboxymethylenebut-2-en-4-olide <=> 2-Maleylacetate. trans-4-Carboxymethylenebut-2-en-4-olide + H2O <=> 2-Maleylacetate (R06838, EC 3.1.1.45). Catalysed by carboxymethylenebutenolidase: ACET3X_005592, ACET3X_006386.
- 2,5-Dichloro-carboxymethylenebut-2-en-4-olide <=> 2,5-Dichloro-4-oxohex-2-enedioate. 2,5-Dichloro-carboxymethylenebut-2-en-4-olide + H2O <=> 2,5-Dichloro-4-oxohex-2-enedioate (R06835, EC 3.1.1.45). Catalysed by carboxymethylenebutenolidase: ACET3X_005592, ACET3X_006386.
- 1-Hydroxymethylnaphthalene <=> 1-Naphthaldehyde. 1-Hydroxymethylnaphthalene + NAD+ <=> 1-Naphthaldehyde + NADH + H+ (R06917, EC 1.1.1.1). Catalysed by S-(hydroxymethyl)glutathione dehydrogenase / alcohol dehydrogenase: ACET3X_002151; alcohol dehydrogenase, propanol-preferring: ACET3X_002761, ACET3X_002898, ACET3X_005249, ACET3X_006428, ACET3X_009293.
- (2-Naphthyl)methanol <=> 2-Naphthaldehyde. (2-Naphthyl)methanol + NAD+ <=> 2-Naphthaldehyde + NADH + H+ (R06927, EC 1.1.1.1). Catalysed by S-(hydroxymethyl)glutathione dehydrogenase / alcohol dehydrogenase: ACET3X_002151; alcohol dehydrogenase, propanol-preferring: ACET3X_002761, ACET3X_002898, ACET3X_005249, ACET3X_006428, ACET3X_009293.
- 2-Phenylacetamide <=> Phenylacetic acid. 2-Phenylacetamide + H2O <=> Phenylacetic acid + Ammonia (R02540, EC 3.5.1.4). Catalysed by amidase: ACET3X_001463, ACET3X_001758, ACET3X_001892, ACET3X_002339, ACET3X_003166, ACET3X_004938, ACET3X_005223, ACET3X_006716, ACET3X_007053, ACET3X_008502, ACET3X_009662.
- Phenylacetonitrile <=> Phenylacetic acid. Phenylacetonitrile + 2 H2O <=> Phenylacetic acid + Ammonia (R07855, EC 3.5.5.1). Catalysed by nitrilase: ACET3X_001412 (96081734), ACET3X_001848 (96082170), ACET3X_004348 (96084670), ACET3X_004594 (96084916).
- Benzonitrile <=> Benzoate. Benzonitrile + 2 H2O <=> Benzoate + Ammonia (R05591, EC 3.5.5.1). Catalysed by nitrilase: ACET3X_001412, ACET3X_001848, ACET3X_004348, ACET3X_004594.
- Benzamide <=> Benzoate. Benzamide + H2O <=> Benzoate + Ammonia (R05590, EC 3.5.1.4). Catalysed by amidase: ACET3X_001463, ACET3X_001758, ACET3X_001892, ACET3X_002339, ACET3X_003166, ACET3X_004938, ACET3X_005223, ACET3X_006716, ACET3X_007053, ACET3X_008502, ACET3X_009662.
- 3-Fluorocatechol <=> 2-Fluoro-cis,cis-muconate. 3-Fluorocatechol + Oxygen <=> 2-Fluoro-cis,cis-muconate (R08114, EC 1.13.11.1). Catalysed by catechol 1,2-dioxygenase: ACET3X_004453, ACET3X_007732.
- 5-Fluoromuconolactone <=> 2-Maleylacetate. 5-Fluoromuconolactone + H2O <=> 2-Maleylacetate + Hydrofluoric acid (R08120, EC 3.1.1.45). Catalysed by carboxymethylenebutenolidase: ACET3X_005592, ACET3X_006386.
- 4-Fluorocatechol <=> 3-Fluoro-cis,cis-muconate. 4-Fluorocatechol + Oxygen <=> 3-Fluoro-cis,cis-muconate (R08115, EC 1.13.11.1). Catalysed by catechol 1,2-dioxygenase: ACET3X_004453, ACET3X_007732.
- 4-Fluoromuconolactone <=> 2-Maleylacetate. 4-Fluoromuconolactone + H2O <=> 2-Maleylacetate + Hydrofluoric acid (R08121, EC 3.1.1.45). Catalysed by carboxymethylenebutenolidase: ACET3X_005592, ACET3X_006386.
- Tetrachlorocatechol <=> Tetrachloro-cis,cis-muconate. Tetrachlorocatechol + Oxygen <=> Tetrachloro-cis,cis-muconate (R09134, EC 1.13.11.1). Catalysed by catechol 1,2-dioxygenase: ACET3X_004453, ACET3X_007732.
- 2,3,5-Trichlorodienelactone <=> 2,3,5-Trichloromaleylacetate. 2,3,5-Trichlorodienelactone + H2O <=> 2,3,5-Trichloromaleylacetate (R09136, EC 3.1.1.45). Catalysed by carboxymethylenebutenolidase: ACET3X_005592, ACET3X_006386.
- 3-Chloro-2-methyldienelactone <=> 3-Chloro-2-methylmaleylacetate. 3-Chloro-2-methyldienelactone + H2O <=> 3-Chloro-2-methylmaleylacetate (R09220, EC 3.1.1.45). Catalysed by carboxymethylenebutenolidase: ACET3X_005592, ACET3X_006386.
- 2-Chloro-5-methyl-cis-dienelactone <=> 2-Chloro-5-methylmaleylacetate. 2-Chloro-5-methyl-cis-dienelactone + H2O <=> 2-Chloro-5-methylmaleylacetate (R09222, EC 3.1.1.45). Catalysed by carboxymethylenebutenolidase: ACET3X_005592, ACET3X_006386.
- 1D-chiro-Inositol <=> 1-Keto-D-chiro-inositol. 1D-chiro-Inositol + NAD+ <=> 1-Keto-D-chiro-inositol + NADH + H+ (R09951, EC 1.1.1.369). Catalysed by myo-inositol 2-dehydrogenase / D-chiro-inositol 1-dehydrogenase: ACET3X_008904, ACET3X_009422.
- L-Rhamnose <=> L-Rhamnono-1,4-lactone. L-Rhamnose + NADP+ <=> L-Rhamnono-1,4-lactone + NADPH + H+ (R10788, EC 1.1.1.377, 1.1.1.378). Catalysed by L-rhamnose 1-dehydrogenase: ACET3X_006711.
- L-Rhamnose <=> L-Rhamnono-1,4-lactone. L-Rhamnose + NAD+ <=> L-Rhamnono-1,4-lactone + NADH + H+ (R10995, EC 1.1.1.378). Catalysed by L-rhamnose 1-dehydrogenase: ACET3X_006711.

## Other genes on the map
- ACET3X_003087 (96083409): alpha-methylacyl-CoA racemase [K01796; EC 5.1.99.4]

## Modules complete in this genome
- Formaldehyde assimilation, xylulose monophosphate pathway (M00344)
- Pentose phosphate pathway (Pentose phosphate cycle) (M00004)
- Pentose phosphate pathway, oxidative phase, glucose-6P => ribulose-5P (M00006)
- Pentose phosphate pathway, non-oxidative phase, fructose-6P => ribose-5P (M00007)
- Assimilatory sulfate reduction, sulfate => H2S (M00176)
- Galacturonate degradation, fungi, galacturonate => glycerol (M00630)
- Assimilatory nitrate reduction, nitrate => ammonia (M00531)
